One subsystem of Lactobacillus delbrueckii subsp. bulgaricus strain ND04 (Tjmoutinho/Lactobacillus), a genome-scale metabolic model of Lactobacillus delbrueckii subsp. bulgaricus: 4 reactions and 9 genes.
The model file names no subsystems; reactions are grouped by the subsystem or pathway that their identifiers have in BiGG, VMH, KEGG or MetaCyc, so a group may be only a fragment of its pathway.

1. maltose glucohydrolase, EC 3.2.1.20
   H2O + Maltose → 2 D-Glucose  (cytosol)
   Genes: 1585_._25_._peg_._885 or 1585_._25_._peg_._880

2. Maltose-6'-phosphate 6-phosphoglucohydrolase, EC 3.2.1.122
   H2O + maltose-6-phosphate → D-Glucose + D-glucose-6-phosphate  (cytosol)
   Genes: 1585_._25_._peg_._1377 or 1585_._25_._peg_._1378 or 1585_._25_._peg_._1379

3. sucrose:phosphate alpha-D-glucosyltransferase, EC 2.4.1.7
   Phosphate + Sucrose ⇌ D-Fructose + Glucose-1-phosphate  (cytosol)
   Genes: 1585_._25_._peg_._1000 or 1585_._25_._peg_._1001

4. 3-phospho-D-glyceroyl-phosphate:alpha-D-glucose-1-phosphate 6-phosphotransferase, EC 2.7.1.106
   H+ + Glucose-1-phosphate + 1,3-Bisphospho-D-glycerate ⇌ 3-Phosphoglycerate + alpha-D-glucose-1,6-biphosphate  (cytosol)
   Genes: 1585_._25_._peg_._1421 or 1585_._25_._peg_._278

Subsystem: Starch and sucrose metabolism